1496.2357.PATRIC.KEGGprot.bhi (csbl/cdifficile_diet_interactions): Phenylalanine, tyrosine and tryptophan biosynthesis
Organism: an organism or community that the file does not name
15 reactions and 23 genes.
The model file names no subsystems; reactions are grouped by the subsystem or pathway that their identifiers have in BiGG, VMH, KEGG or MetaCyc, so a group may be only a fragment of its pathway.
The model names genes by KEGG entries, such as cdf:CD630_18370. These are probably homologs, not this organism's own genes.

- Shikimate + NADP <=> 3-Dehydroshikimate + NADPH + H+ in the cytosol. Shikimate 5-Dehydrogenase (EC 1.1.1.25, 1.1.1.282), encoded by cdf:CD630_18370 or fpla:A4U99_01790 or ptp:RCA23_c30470 or cdf:CD630_27080.
- 5-Dehydroquinate <=> H2O + 3-Dehydroshikimate in the cytosol. 3-DEHYDROQUINATE-DEHYDRATASE-RXN (EC 4.2.1.10), encoded by cdf:CD630_22170.
- Pretyrosine + H+ => H2O + CO2 + L-Phenylalanine in the cytosol. L-Arogenate hydro-lyase (decarboxylating) (EC 4.2.1.51, 4.2.1.91), encoded by lne:FZC33_18180 or fva:FV113G1_16900 or alq:C7Y71_000395 or ful:C4N20_13790 or bbay:A4V04_08065 or cdf:CD630_18360.
- Oxaloacetate + Pretyrosine <=> L-Aspartate + Prephenate in the cytosol. L-arogenate:2-oxoglutarate aminotransferase (EC 2.6.1.57, 2.6.1.78), encoded by mdv:C5Q96_00430 or cdf:CD630_23820.
- Prephenate + H+ => H2O + CO2 + Phenylpyruvate in the cytosol. Prephenate Dehydratase (EC 4.2.1.51, 4.2.1.91), encoded by lne:FZC33_18180 or fva:FV113G1_16900 or alq:C7Y71_000395 or ful:C4N20_13790 or bbay:A4V04_08065 or cdf:CD630_18360.
- NAD + Prephenate => NADH + CO2 + p-hydroxyphenylpyruvate in the cytosol. Prephenate Dehydrogenase (EC 1.3.1.12), encoded by cdf:CD630_18390.
- ATP + Shikimate <=> ADP + H+ + 3-phosphoshikimate in the cytosol. ATP:shikimate 3-phosphotransferase (EC 2.7.1.71), encoded by cdf:CD630_18380.
- 3-phosphoshikimate + Phosphoenolpyruvate => Phosphate + 5-O--1-Carboxyvinyl-3-phosphoshikimate in the cytosol. 3-Phosphoshikimate 1-Carboxyvinyltransferase (EC 2.5.1.19), encoded by cdf:CD630_18340.
- 5-O--1-Carboxyvinyl-3-phosphoshikimate => Phosphate + Chorismate in the cytosol. Chorismate Synthase (EC 4.2.3.5), encoded by cdf:CD630_18350.
- Chorismate + L-Glutamine => Anthranilate + Pyruvate + L-Glutamate + H+ in the cytosol. ANS (EC 4.1.3.27), encoded by sen:SACE_5354 or bba:Bd0234.
- Anthranilate + PRPP => N-5-phosphoribosyl-anthranilate + PPi + H+ in the cytosol. ANPRT (EC 2.4.2.18), encoded by daa:AKL17_1428.
- NH3 + Chorismate => H2O + Pyruvate + H+ + Anthranilate in the cytosol. Chorismate Pyruvate-Lyase (Amino-Accepting; Anthranilate-Forming) (EC 4.1.3.27), encoded by sen:SACE_5354 or bba:Bd0234.
- Chorismate => Prephenate in the cytosol. Chorismate Mutase (EC 5.4.99.5), encoded by cdf:CD630_18360.
- H2O + Phosphoenolpyruvate + D-Erythrose4-phosphate => Phosphate + DAHP in the cytosol. Dahpsyn-Rxn.N (EC 2.5.1.54, 4.1.2.15), encoded by cdf:CD630_14530 or cdf:CD630_18320.
- DAHP => 5-Dehydroquinate + Phosphate in the cytosol. 3-Dehydroquinate-Synthase-Rxn.D (EC 4.2.3.4), encoded by cdf:CD630_18330.

Genes: cdf:CD630_18330, cdf:CD630_18370, fpla:A4U99_01790, ptp:RCA23_c30470, cdf:CD630_27080, lne:FZC33_18180, fva:FV113G1_16900, alq:C7Y71_000395, ful:C4N20_13790, bbay:A4V04_08065, cdf:CD630_18360, sen:SACE_5354, bba:Bd0234, mdv:C5Q96_00430, cdf:CD630_23820, cdf:CD630_22170, cdf:CD630_18350, cdf:CD630_18390, cdf:CD630_18340, cdf:CD630_18380, cdf:CD630_14530, cdf:CD630_18320, daa:AKL17_1428